Transport in an organism or community that the file does not name (part 35 of 101)
Subsystem of modelKMX_HSA (edkerk/pcSecYeastSpecies), a genome-scale metabolic model of an organism or community that the file does not name. It holds 21474 reactions and 269 genes.
The model file names no subsystems; reactions are grouped by the subsystem or pathway that their identifiers have in BiGG, VMH, KEGG or MetaCyc, so a group may be only a fragment of its pathway.

- H2O[endoplasmic reticulum] + KLMA_20382_G2M9 [endoplasmic reticulum] → D-glucose[endoplasmic reticulum] + KLMA_20382_G1M9 [endoplasmic reticulum]. KLMA_20382_ERNG_FLII_NG_Rot2p_complex ER Glycan trimming II, no gene assigned.
- H2O[endoplasmic reticulum] + KLMA_20382_G1M9 [endoplasmic reticulum] → D-glucose[endoplasmic reticulum] + KLMA_20382_M9 [endoplasmic reticulum]. KLMA_20382_ERNG_FLIII_NG_Rot2p_complex ER Glycan trimming III, no gene assigned.
- H2O[endoplasmic reticulum] + KLMA_20382_M9 [endoplasmic reticulum] → D-mannose [endoplasmic reticulum] + KLMA_20382_M8 [endoplasmic reticulum]. KLMA_20382_ERNG_FLIV_NG_Mns1p_complex ER demanosylation I, no gene assigned.
- H2O[endoplasmic reticulum] + GTP [endoplasmic reticulum] + KLMA_20382_M8 [endoplasmic reticulum] → H+[endoplasmic reticulum] + GDP [endoplasmic reticulum] + phosphate [endoplasmic reticulum] + KLMA_20382_M8_COP_coated [endoplasmic reticulum]. KLMA_20382_M8_COPII_TransM_ERGL1B_sec_Sec12p_Sar1p_Sec23p_Sec24p_Bet1p_Bos1p_complex Pre budding complex forming for soluble proteins, no gene assigned.
- KLMA_20382_M8_COP_coated [endoplasmic reticulum] → KLMA 20382 M8 COP coated [cytoplasm]. KLMA_20382_M8_COPII_common_ERGLA_Sec12p_Sar1p_Sec23p_Sec24p_Erv29p COPII formation, no gene assigned.
- H2O [cytoplasm] + GTP [cytoplasm] + KLMA 20382 M8 COP coated [cytoplasm] → H+ [cytoplasm] + phosphate [cytoplasm] + GDP [cytoplasm] + KLMA 20382 M8[Golgi] [Golgi]. KLMA_20382_M8_COPII_common_ERGLA_Ypt1p_Uso1p_bug1p_Bet3p_Bet5p_Trs20p_Trs23p_Trs31p_Trs33p COPII fusion, no gene assigned.
- 7 H2O[endoplasmic reticulum] + 7 ATP [endoplasmic reticulum] + KLMA_20382_M9 [endoplasmic reticulum] → 7 H+[endoplasmic reticulum] + 7 phosphate [endoplasmic reticulum] + 7 ADP [endoplasmic reticulum] + KLMA_20382_M9_misf [endoplasmic reticulum]. KLMA 20382 M9 ERAD misfold sec Kar2p complex, no gene assigned.
- H2O[endoplasmic reticulum] + KLMA_20382_M9_misf_G1 [endoplasmic reticulum] → D-mannose [endoplasmic reticulum] + KLMA_20382_M9_misf_G2 [endoplasmic reticulum]. KLMA_20382_M9_ER demanosylation_s_ERAD3A_sec_Mns1p_complex, no gene assigned.
- H2O[endoplasmic reticulum] + KLMA_20382_M9_misf_G2 [endoplasmic reticulum] → D-mannose [endoplasmic reticulum] + KLMA_20382_M9_misf_G3 [endoplasmic reticulum]. KLMA_20382_M9_ERNG_FL_NG_Htm1p_Pdi1P complex ER demanosylation, no gene assigned.
- 70 H2O[endoplasmic reticulum] + 70 ATP [endoplasmic reticulum] + KLMA_20382_M9_misf2 [endoplasmic reticulum] → 70 H+[endoplasmic reticulum] + 70 phosphate [endoplasmic reticulum] + 70 ADP [endoplasmic reticulum] + KLMA_20382_M9_misfolding_acc [endoplasmic reticulum]. KLMA 20382 M9 cycle accumulation sec acc kar2p complex, no gene assigned.
- 2 H2O[endoplasmic reticulum] + KLMA_20497_G3M9 [endoplasmic reticulum] → 2 D-glucose[endoplasmic reticulum] + KLMA_20497_G2M9 [endoplasmic reticulum]. KLMA_20497_ERNG_FLI_NG_Cwh41p_complex ER Glycan trimming I, no gene assigned.
- 2 H2O[endoplasmic reticulum] + KLMA_20497_G2M9 [endoplasmic reticulum] → 2 D-glucose[endoplasmic reticulum] + KLMA_20497_G1M9 [endoplasmic reticulum]. KLMA_20497_ERNG_FLII_NG_Rot2p_complex ER Glycan trimming II, no gene assigned.
- 2 H2O[endoplasmic reticulum] + KLMA_20497_G1M9 [endoplasmic reticulum] → 2 D-glucose[endoplasmic reticulum] + KLMA_20497_M9 [endoplasmic reticulum]. KLMA_20497_ERNG_FLIII_NG_Rot2p_complex ER Glycan trimming III, no gene assigned.
- 2 H2O[endoplasmic reticulum] + KLMA_20497_M9 [endoplasmic reticulum] → 2 D-mannose [endoplasmic reticulum] + KLMA_20497_M8 [endoplasmic reticulum]. KLMA_20497_ERNG_FLIV_NG_Mns1p_complex ER demanosylation I, no gene assigned.
- H2O[endoplasmic reticulum] + GTP [endoplasmic reticulum] + KLMA_20497_M8 [endoplasmic reticulum] → H+[endoplasmic reticulum] + GDP [endoplasmic reticulum] + phosphate [endoplasmic reticulum] + KLMA_20497_M8_COP_coated [endoplasmic reticulum]. KLMA_20497_M8_COPII_TransM_ERGL1B_sec_Sec12p_Sar1p_Sec23p_Sec24p_Bet1p_Bos1p_complex Pre budding complex forming for soluble proteins, no gene assigned.
- KLMA_20497_M8_COP_coated [endoplasmic reticulum] → KLMA 20497 M8 COP coated [cytoplasm]. KLMA_20497_M8_COPII_common_ERGLA_Sec12p_Sar1p_Sec23p_Sec24p_Erv29p COPII formation, no gene assigned.
- H2O [cytoplasm] + GTP [cytoplasm] + KLMA 20497 M8 COP coated [cytoplasm] → H+ [cytoplasm] + phosphate [cytoplasm] + GDP [cytoplasm] + KLMA 20497 M8[Golgi] [Golgi]. KLMA_20497_M8_COPII_common_ERGLA_Ypt1p_Uso1p_bug1p_Bet3p_Bet5p_Trs20p_Trs23p_Trs31p_Trs33p COPII fusion, no gene assigned.
- 10 H2O[endoplasmic reticulum] + 10 ATP [endoplasmic reticulum] + KLMA_20497_M9 [endoplasmic reticulum] → 10 H+[endoplasmic reticulum] + 10 phosphate [endoplasmic reticulum] + 10 ADP [endoplasmic reticulum] + KLMA_20497_M9_misf [endoplasmic reticulum]. KLMA 20497 M9 ERAD misfold sec Kar2p complex, no gene assigned.
- 2 H2O[endoplasmic reticulum] + KLMA_20497_M9_misf_G1 [endoplasmic reticulum] → 2 D-mannose [endoplasmic reticulum] + KLMA_20497_M9_misf_G2 [endoplasmic reticulum]. KLMA_20497_M9_ER demanosylation_s_ERAD3A_sec_Mns1p_complex, no gene assigned.
- 2 H2O[endoplasmic reticulum] + KLMA_20497_M9_misf_G2 [endoplasmic reticulum] → 2 D-mannose [endoplasmic reticulum] + KLMA_20497_M9_misf_G3 [endoplasmic reticulum]. KLMA_20497_M9_ERNG_FL_NG_Htm1p_Pdi1P complex ER demanosylation, no gene assigned.
- 100 H2O[endoplasmic reticulum] + 100 ATP [endoplasmic reticulum] + KLMA_20497_M9_misf2 [endoplasmic reticulum] → 100 H+[endoplasmic reticulum] + 100 phosphate [endoplasmic reticulum] + 100 ADP [endoplasmic reticulum] + KLMA_20497_M9_misfolding_acc [endoplasmic reticulum]. KLMA 20497 M9 cycle accumulation sec acc kar2p complex, no gene assigned.
- 4 H2O[endoplasmic reticulum] + KLMA_20518_G3M9 [endoplasmic reticulum] → 4 D-glucose[endoplasmic reticulum] + KLMA_20518_G2M9 [endoplasmic reticulum]. KLMA_20518_ERNG_FLI_NG_Cwh41p_complex ER Glycan trimming I, no gene assigned.
- 4 H2O[endoplasmic reticulum] + KLMA_20518_G2M9 [endoplasmic reticulum] → 4 D-glucose[endoplasmic reticulum] + KLMA_20518_G1M9 [endoplasmic reticulum]. KLMA_20518_ERNG_FLII_NG_Rot2p_complex ER Glycan trimming II, no gene assigned.
- 4 H2O[endoplasmic reticulum] + KLMA_20518_G1M9 [endoplasmic reticulum] → 4 D-glucose[endoplasmic reticulum] + KLMA_20518_M9 [endoplasmic reticulum]. KLMA_20518_ERNG_FLIII_NG_Rot2p_complex ER Glycan trimming III, no gene assigned.
- 4 H2O[endoplasmic reticulum] + KLMA_20518_M9 [endoplasmic reticulum] → 4 D-mannose [endoplasmic reticulum] + KLMA_20518_M8 [endoplasmic reticulum]. KLMA_20518_ERNG_FLIV_NG_Mns1p_complex ER demanosylation I, no gene assigned.
- H2O[endoplasmic reticulum] + GTP [endoplasmic reticulum] + KLMA_20518_M8 [endoplasmic reticulum] → H+[endoplasmic reticulum] + GDP [endoplasmic reticulum] + phosphate [endoplasmic reticulum] + KLMA_20518_M8_COP_coated [endoplasmic reticulum]. KLMA_20518_M8_COPII_TransM_ERGL1B_sec_Sec12p_Sar1p_Sec23p_Sec24p_Bet1p_Bos1p_complex Pre budding complex forming for soluble proteins, no gene assigned.
- KLMA_20518_M8_COP_coated [endoplasmic reticulum] → KLMA 20518 M8 COP coated [cytoplasm]. KLMA_20518_M8_COPII_common_ERGLA_Sec12p_Sar1p_Sec23p_Sec24p_Erv29p COPII formation, no gene assigned.
- H2O [cytoplasm] + GTP [cytoplasm] + KLMA 20518 M8 COP coated [cytoplasm] → H+ [cytoplasm] + phosphate [cytoplasm] + GDP [cytoplasm] + KLMA 20518 M8[Golgi] [Golgi]. KLMA_20518_M8_COPII_common_ERGLA_Ypt1p_Uso1p_bug1p_Bet3p_Bet5p_Trs20p_Trs23p_Trs31p_Trs33p COPII fusion, no gene assigned.
- 12 H2O[endoplasmic reticulum] + 12 ATP [endoplasmic reticulum] + KLMA_20518_M9 [endoplasmic reticulum] → 12 H+[endoplasmic reticulum] + 12 phosphate [endoplasmic reticulum] + 12 ADP [endoplasmic reticulum] + KLMA_20518_M9_misf [endoplasmic reticulum]. KLMA 20518 M9 ERAD misfold sec Kar2p complex, no gene assigned.
- 4 H2O[endoplasmic reticulum] + KLMA_20518_M9_misf_G1 [endoplasmic reticulum] → 4 D-mannose [endoplasmic reticulum] + KLMA_20518_M9_misf_G2 [endoplasmic reticulum]. KLMA_20518_M9_ER demanosylation_s_ERAD3A_sec_Mns1p_complex, no gene assigned.
- 4 H2O[endoplasmic reticulum] + KLMA_20518_M9_misf_G2 [endoplasmic reticulum] → 4 D-mannose [endoplasmic reticulum] + KLMA_20518_M9_misf_G3 [endoplasmic reticulum]. KLMA_20518_M9_ERNG_FL_NG_Htm1p_Pdi1P complex ER demanosylation, no gene assigned.
- 120 H2O[endoplasmic reticulum] + 120 ATP [endoplasmic reticulum] + KLMA_20518_M9_misf2 [endoplasmic reticulum] → 120 H+[endoplasmic reticulum] + 120 phosphate [endoplasmic reticulum] + 120 ADP [endoplasmic reticulum] + KLMA_20518_M9_misfolding_acc [endoplasmic reticulum]. KLMA 20518 M9 cycle accumulation sec acc kar2p complex, no gene assigned.
- 6 H2O[endoplasmic reticulum] + 6 ATP [endoplasmic reticulum] + KLMA_20562 [endoplasmic reticulum] → 6 H+[endoplasmic reticulum] + 6 phosphate [endoplasmic reticulum] + 6 ADP [endoplasmic reticulum] + KLMA_20562_misf [endoplasmic reticulum]. KLMA 20562 ERAD misfold sec Kar2p complex, no gene assigned.
- 60 H2O[endoplasmic reticulum] + 60 ATP [endoplasmic reticulum] + KLMA_20562_misf2 [endoplasmic reticulum] → 60 H+[endoplasmic reticulum] + 60 phosphate [endoplasmic reticulum] + 60 ADP [endoplasmic reticulum] + KLMA_20562_misfolding_acc [endoplasmic reticulum]. KLMA 20562 cycle accumulation sec acc kar2p complex, no gene assigned.
- H2O[endoplasmic reticulum] + GTP [endoplasmic reticulum] + KLMA_20562 [endoplasmic reticulum] → H+[endoplasmic reticulum] + GDP [endoplasmic reticulum] + phosphate [endoplasmic reticulum] + KLMA_20562_COP_coated [endoplasmic reticulum]. KLMA_20562_s_COPII_normal_ERGL1A_sec_Sec12p_Sar1p_Sec23p_Sec24p_Erv29p_Bet1p_Bos1p_complex Pre budding complex forming for soluble proteins, no gene assigned.
- KLMA_20562_COP_coated [endoplasmic reticulum] → KLMA 20562 COP coated [cytoplasm]. KLMA_20562_COPII_common_ERGLA_Sec12p_Sar1p_Sec23p_Sec24p_Erv29p COPII formation, no gene assigned.
- H2O [cytoplasm] + GTP [cytoplasm] + KLMA 20562 COP coated [cytoplasm] → H+ [cytoplasm] + phosphate [cytoplasm] + GDP [cytoplasm] + KLMA_20562[Golgi] [Golgi]. KLMA_20562_COPII_common_ERGLA_Ypt1p_Uso1p_bug1p_Bet3p_Bet5p_Trs20p_Trs23p_Trs31p_Trs33p COPII fusion, no gene assigned.
- 13.775 H2O[endoplasmic reticulum] + 13.775 ATP [endoplasmic reticulum] + KLMA_20667 [endoplasmic reticulum] → 13.775 H+[endoplasmic reticulum] + 13.775 phosphate [endoplasmic reticulum] + 13.775 ADP [endoplasmic reticulum] + KLMA_20667_Kar2ATPcplx [endoplasmic reticulum]. KLMA_20667_DSB_PDI_BIP_NEFS_complex Formation of folding complex with Kar2ATP and disulfide bond formation, no gene assigned.
- 5 H2O[endoplasmic reticulum] + KLMA_20667_DSB_G3M9 [endoplasmic reticulum] → 5 D-glucose[endoplasmic reticulum] + KLMA_20667_DSB_G2M9 [endoplasmic reticulum]. KLMA_20667_DSB_ERNG_FLI_NG_Cwh41p_complex ER Glycan trimming I, no gene assigned.
- 5 H2O[endoplasmic reticulum] + KLMA_20667_DSB_G2M9 [endoplasmic reticulum] → 5 D-glucose[endoplasmic reticulum] + KLMA_20667_DSB_G1M9 [endoplasmic reticulum]. KLMA_20667_DSB_ERNG_FLII_NG_Rot2p_complex ER Glycan trimming II, no gene assigned.
- 5 H2O[endoplasmic reticulum] + KLMA_20667_DSB_G1M9 [endoplasmic reticulum] → 5 D-glucose[endoplasmic reticulum] + KLMA_20667_DSB_M9 [endoplasmic reticulum]. KLMA_20667_DSB_ERNG_FLIII_NG_Rot2p_complex ER Glycan trimming III, no gene assigned.
- 5 H2O[endoplasmic reticulum] + KLMA_20667_DSB_M9 [endoplasmic reticulum] → 5 D-mannose [endoplasmic reticulum] + KLMA_20667_DSB_M8 [endoplasmic reticulum]. KLMA_20667_DSB_ERNG_FLIV_NG_Mns1p_complex ER demanosylation I, no gene assigned.
- H2O[endoplasmic reticulum] + GTP [endoplasmic reticulum] + KLMA_20667_DSB_M8 [endoplasmic reticulum] → H+[endoplasmic reticulum] + GDP [endoplasmic reticulum] + phosphate [endoplasmic reticulum] + KLMA_20667_DSB_M8_COP_coated [endoplasmic reticulum]. KLMA_20667_DSB_M8_s_COPII_normal_ERGL1A_sec_Sec12p_Sar1p_Sec23p_Sec24p_Erv29p_Bet1p_Bos1p_complex Pre budding complex forming for soluble proteins, no gene assigned.
- KLMA_20667_DSB_M8_COP_coated [endoplasmic reticulum] → KLMA 20667 DSB M8 COP coated [cytoplasm]. KLMA_20667_DSB_M8_COPII_common_ERGLA_Sec12p_Sar1p_Sec23p_Sec24p_Erv29p COPII formation, no gene assigned.
- H2O [cytoplasm] + GTP [cytoplasm] + KLMA 20667 DSB M8 COP coated [cytoplasm] → H+ [cytoplasm] + phosphate [cytoplasm] + GDP [cytoplasm] + KLMA 20667 DSB M8[Golgi] [Golgi]. KLMA_20667_DSB_M8_COPII_common_ERGLA_Ypt1p_Uso1p_bug1p_Bet3p_Bet5p_Trs20p_Trs23p_Trs31p_Trs33p COPII fusion, no gene assigned.
- 14 H2O[endoplasmic reticulum] + 14 ATP [endoplasmic reticulum] + KLMA_20667_DSB_M9 [endoplasmic reticulum] → 14 H+[endoplasmic reticulum] + 14 phosphate [endoplasmic reticulum] + 14 ADP [endoplasmic reticulum] + KLMA_20667_DSB_M9_misf [endoplasmic reticulum]. KLMA 20667 DSB M9 ERAD misfold sec Kar2p complex, no gene assigned.
- 5 H2O[endoplasmic reticulum] + 5 ATP [endoplasmic reticulum] + KLMA_30141 [endoplasmic reticulum] → 5 H+[endoplasmic reticulum] + 5 phosphate [endoplasmic reticulum] + 5 ADP [endoplasmic reticulum] + KLMA_30141_misf [endoplasmic reticulum]. KLMA 30141 ERAD misfold sec Kar2p complex, no gene assigned.
- 50 H2O[endoplasmic reticulum] + 50 ATP [endoplasmic reticulum] + KLMA_30141_misf2 [endoplasmic reticulum] → 50 H+[endoplasmic reticulum] + 50 phosphate [endoplasmic reticulum] + 50 ADP [endoplasmic reticulum] + KLMA_30141_misfolding_acc [endoplasmic reticulum]. KLMA 30141 cycle accumulation sec acc kar2p complex, no gene assigned.
- H2O[endoplasmic reticulum] + GTP [endoplasmic reticulum] + KLMA_30141 [endoplasmic reticulum] → H+[endoplasmic reticulum] + GDP [endoplasmic reticulum] + phosphate [endoplasmic reticulum] + KLMA_30141_COP_coated [endoplasmic reticulum]. KLMA_30141_COPII_TransM_ERGL1B_sec_Sec12p_Sar1p_Sec23p_Sec24p_Bet1p_Bos1p_complex Pre budding complex forming for soluble proteins, no gene assigned.
- KLMA_30141_COP_coated [endoplasmic reticulum] → KLMA 30141 COP coated [cytoplasm]. KLMA_30141_COPII_common_ERGLA_Sec12p_Sar1p_Sec23p_Sec24p_Erv29p COPII formation, no gene assigned.
- H2O [cytoplasm] + GTP [cytoplasm] + KLMA 30141 COP coated [cytoplasm] → H+ [cytoplasm] + phosphate [cytoplasm] + GDP [cytoplasm] + KLMA_30141[Golgi] [Golgi]. KLMA_30141_COPII_common_ERGLA_Ypt1p_Uso1p_bug1p_Bet3p_Bet5p_Trs20p_Trs23p_Trs31p_Trs33p COPII fusion, no gene assigned.
- 5 H2O[endoplasmic reticulum] + 5 ATP [endoplasmic reticulum] + KLMA_30248 [endoplasmic reticulum] → 5 H+[endoplasmic reticulum] + 5 phosphate [endoplasmic reticulum] + 5 ADP [endoplasmic reticulum] + KLMA_30248_misf [endoplasmic reticulum]. KLMA 30248 ERAD misfold sec Kar2p complex, no gene assigned.
- 50 H2O[endoplasmic reticulum] + 50 ATP [endoplasmic reticulum] + KLMA_30248_misf2 [endoplasmic reticulum] → 50 H+[endoplasmic reticulum] + 50 phosphate [endoplasmic reticulum] + 50 ADP [endoplasmic reticulum] + KLMA_30248_misfolding_acc [endoplasmic reticulum]. KLMA 30248 cycle accumulation sec acc kar2p complex, no gene assigned.
- H2O[endoplasmic reticulum] + GTP [endoplasmic reticulum] + KLMA_30248 [endoplasmic reticulum] → H+[endoplasmic reticulum] + GDP [endoplasmic reticulum] + phosphate [endoplasmic reticulum] + KLMA_30248_COP_coated [endoplasmic reticulum]. KLMA_30248_s_COPII_normal_ERGL1A_sec_Sec12p_Sar1p_Sec23p_Sec24p_Erv29p_Bet1p_Bos1p_complex Pre budding complex forming for soluble proteins, no gene assigned.
- KLMA_30248_COP_coated [endoplasmic reticulum] → KLMA 30248 COP coated [cytoplasm]. KLMA_30248_COPII_common_ERGLA_Sec12p_Sar1p_Sec23p_Sec24p_Erv29p COPII formation, no gene assigned.
- H2O [cytoplasm] + GTP [cytoplasm] + KLMA 30248 COP coated [cytoplasm] → H+ [cytoplasm] + phosphate [cytoplasm] + GDP [cytoplasm] + KLMA_30248[Golgi] [Golgi]. KLMA_30248_COPII_common_ERGLA_Ypt1p_Uso1p_bug1p_Bet3p_Bet5p_Trs20p_Trs23p_Trs31p_Trs33p COPII fusion, no gene assigned.
- 15 H2O[endoplasmic reticulum] + 15 ATP [endoplasmic reticulum] + KLMA_30417 [endoplasmic reticulum] → 15 H+[endoplasmic reticulum] + 15 phosphate [endoplasmic reticulum] + 15 ADP [endoplasmic reticulum] + KLMA_30417_misf [endoplasmic reticulum]. KLMA 30417 ERAD misfold sec Kar2p complex, no gene assigned.
- 150 H2O[endoplasmic reticulum] + 150 ATP [endoplasmic reticulum] + KLMA_30417_misf2 [endoplasmic reticulum] → 150 H+[endoplasmic reticulum] + 150 phosphate [endoplasmic reticulum] + 150 ADP [endoplasmic reticulum] + KLMA_30417_misfolding_acc [endoplasmic reticulum]. KLMA 30417 cycle accumulation sec acc kar2p complex, no gene assigned.
- H2O[endoplasmic reticulum] + GTP [endoplasmic reticulum] + KLMA_30417 [endoplasmic reticulum] → H+[endoplasmic reticulum] + GDP [endoplasmic reticulum] + phosphate [endoplasmic reticulum] + KLMA_30417_COP_coated [endoplasmic reticulum]. KLMA_30417_s_COPII_normal_ERGL1A_sec_Sec12p_Sar1p_Sec23p_Sec24p_Erv29p_Bet1p_Bos1p_complex Pre budding complex forming for soluble proteins, no gene assigned.
- KLMA_30417_COP_coated [endoplasmic reticulum] → KLMA 30417 COP coated [cytoplasm]. KLMA_30417_COPII_common_ERGLA_Sec12p_Sar1p_Sec23p_Sec24p_Erv29p COPII formation, no gene assigned.
- H2O [cytoplasm] + GTP [cytoplasm] + KLMA 30417 COP coated [cytoplasm] → H+ [cytoplasm] + phosphate [cytoplasm] + GDP [cytoplasm] + KLMA_30417[Golgi] [Golgi]. KLMA_30417_COPII_common_ERGLA_Ypt1p_Uso1p_bug1p_Bet3p_Bet5p_Trs20p_Trs23p_Trs31p_Trs33p COPII fusion, no gene assigned.
- 6-O-2-O-((2-aminoethyl)phosphoryl)-alpha-D-mannosyl-(1-2)-{alpha-D-mannosyl-2-O-((2-aminoethyl)phosphoryl)-(1-2)-alpha-D-mannosyl-(1-6)-2-O-((2-aminoethyl)phosphoryl)-alpha-D-mannosyl-(1-4)-alpha-D-glucosaminyl}-O-acyl-1-phosphatidyl-1D-myo-inositol [endoplasmic reticulum] + KLMA_80362 [endoplasmic reticulum] → H2O[endoplasmic reticulum] + KLMA_80362_GPI_G1 [endoplasmic reticulum]. KLMA_80362_GPI_the luminal part of the protein is attached to a GPI anchor via a phosphoethanolaminethe luminal part of the protein is attached to a GPI anchor via a phosphoethanolamine_GPIR_complex, no gene assigned.
- KLMA_80362_GPI_G1 [endoplasmic reticulum] → palmitate [endoplasmic reticulum membrane] + KLMA_80362_GPI_G2 [endoplasmic reticulum]. KLMA_80362_GPI_removes the acyl chain from the inositol_Bst1p, no gene assigned.
- H2O[endoplasmic reticulum] + KLMA_80362_GPI_G2 [endoplasmic reticulum] → oleate [endoplasmic reticulum] + KLMA_80362_GPI_G3 [endoplasmic reticulum]. KLMA_80362_GPI_removal of the unsaturated acyl chain at the sn-2 position of diacylglycerol to form lyso-GPI_Per1p, no gene assigned.
- 8 H2O[endoplasmic reticulum] + 8 ATP [endoplasmic reticulum] + KLMA_30483 [endoplasmic reticulum] → 8 H+[endoplasmic reticulum] + 8 phosphate [endoplasmic reticulum] + 8 ADP [endoplasmic reticulum] + KLMA_30483_misf [endoplasmic reticulum]. KLMA 30483 ERAD misfold sec Kar2p complex, no gene assigned.
- 80 H2O[endoplasmic reticulum] + 80 ATP [endoplasmic reticulum] + KLMA_30483_misf2 [endoplasmic reticulum] → 80 H+[endoplasmic reticulum] + 80 phosphate [endoplasmic reticulum] + 80 ADP [endoplasmic reticulum] + KLMA_30483_misfolding_acc [endoplasmic reticulum]. KLMA 30483 cycle accumulation sec acc kar2p complex, no gene assigned.
- H2O[endoplasmic reticulum] + GTP [endoplasmic reticulum] + KLMA_30483 [endoplasmic reticulum] → H+[endoplasmic reticulum] + GDP [endoplasmic reticulum] + phosphate [endoplasmic reticulum] + KLMA_30483_COP_coated [endoplasmic reticulum]. KLMA_30483_COPII_TransM_ERGL1B_sec_Sec12p_Sar1p_Sec23p_Sec24p_Bet1p_Bos1p_complex Pre budding complex forming for soluble proteins, no gene assigned.
- KLMA_30483_COP_coated [endoplasmic reticulum] → KLMA 30483 COP coated [cytoplasm]. KLMA_30483_COPII_common_ERGLA_Sec12p_Sar1p_Sec23p_Sec24p_Erv29p COPII formation, no gene assigned.
- H2O [cytoplasm] + GTP [cytoplasm] + KLMA 30483 COP coated [cytoplasm] → H+ [cytoplasm] + phosphate [cytoplasm] + GDP [cytoplasm] + KLMA_30483[Golgi] [Golgi]. KLMA_30483_COPII_common_ERGLA_Ypt1p_Uso1p_bug1p_Bet3p_Bet5p_Trs20p_Trs23p_Trs31p_Trs33p COPII fusion, no gene assigned.
- 5 H2O[endoplasmic reticulum] + KLMA_30502_OG_M1_G3M9 [endoplasmic reticulum] → 5 D-glucose[endoplasmic reticulum] + KLMA_30502_OG_M1_G2M9 [endoplasmic reticulum]. KLMA_30502_OG_M1_ERNG_FLI_NG_Cwh41p_complex ER Glycan trimming I, no gene assigned.
- 5 H2O[endoplasmic reticulum] + KLMA_30502_OG_M1_G2M9 [endoplasmic reticulum] → 5 D-glucose[endoplasmic reticulum] + KLMA_30502_OG_M1_G1M9 [endoplasmic reticulum]. KLMA_30502_OG_M1_ERNG_FLII_NG_Rot2p_complex ER Glycan trimming II, no gene assigned.
- 5 H2O[endoplasmic reticulum] + KLMA_30502_OG_M1_G1M9 [endoplasmic reticulum] → 5 D-glucose[endoplasmic reticulum] + KLMA_30502_OG_M1_M9 [endoplasmic reticulum]. KLMA_30502_OG_M1_ERNG_FLIII_NG_Rot2p_complex ER Glycan trimming III, no gene assigned.
- 5 H2O[endoplasmic reticulum] + KLMA_30502_OG_M1_M9 [endoplasmic reticulum] → 5 D-mannose [endoplasmic reticulum] + KLMA_30502_OG_M1_M8 [endoplasmic reticulum]. KLMA_30502_OG_M1_ERNG_FLIV_NG_Mns1p_complex ER demanosylation I, no gene assigned.
- H2O[endoplasmic reticulum] + GTP [endoplasmic reticulum] + KLMA_30502_OG_M1_M8 [endoplasmic reticulum] → H+[endoplasmic reticulum] + GDP [endoplasmic reticulum] + phosphate [endoplasmic reticulum] + KLMA_30502_OG_M1_M8_COP_coated [endoplasmic reticulum]. KLMA_30502_OG_M1_M8_COPII_TransM_ERGL1B_sec_Sec12p_Sar1p_Sec23p_Sec24p_Bet1p_Bos1p_complex Pre budding complex forming for soluble proteins, no gene assigned.
- KLMA_30502_OG_M1_M8_COP_coated [endoplasmic reticulum] → KLMA 30502 OG M1 M8 COP coated [cytoplasm]. KLMA_30502_OG_M1_M8_COPII_common_ERGLA_Sec12p_Sar1p_Sec23p_Sec24p_Erv29p COPII formation, no gene assigned.
- H2O [cytoplasm] + GTP [cytoplasm] + KLMA 30502 OG M1 M8 COP coated [cytoplasm] → H+ [cytoplasm] + phosphate [cytoplasm] + GDP [cytoplasm] + KLMA 30502 OG M1 M8[Golgi] [Golgi]. KLMA_30502_OG_M1_M8_COPII_common_ERGLA_Ypt1p_Uso1p_bug1p_Bet3p_Bet5p_Trs20p_Trs23p_Trs31p_Trs33p COPII fusion, no gene assigned.
- 25 H2O[endoplasmic reticulum] + 25 ATP [endoplasmic reticulum] + KLMA_30502_OG_M1_M9 [endoplasmic reticulum] → 25 H+[endoplasmic reticulum] + 25 phosphate [endoplasmic reticulum] + 25 ADP [endoplasmic reticulum] + KLMA_30502_OG_M1_M9_misf [endoplasmic reticulum]. KLMA 30502 OG M1 M9 ERAD misfold sec Kar2p complex, no gene assigned.
- 5 H2O[endoplasmic reticulum] + KLMA_30502_OG_M1_M9_misf_G1 [endoplasmic reticulum] → 5 D-mannose [endoplasmic reticulum] + KLMA_30502_OG_M1_M9_misf_G2 [endoplasmic reticulum]. KLMA_30502_OG_M1_M9_ER demanosylation_s_ERAD3A_sec_Mns1p_complex, no gene assigned.
- 5 H2O[endoplasmic reticulum] + KLMA_30502_OG_M1_M9_misf_G2 [endoplasmic reticulum] → 5 D-mannose [endoplasmic reticulum] + KLMA_30502_OG_M1_M9_misf_G3 [endoplasmic reticulum]. KLMA_30502_OG_M1_M9_ERNG_FL_NG_Htm1p_Pdi1P complex ER demanosylation, no gene assigned.
- 250 H2O[endoplasmic reticulum] + 250 ATP [endoplasmic reticulum] + KLMA_30502_OG_M1_M9_misf2 [endoplasmic reticulum] → 250 H+[endoplasmic reticulum] + 250 phosphate [endoplasmic reticulum] + 250 ADP [endoplasmic reticulum] + KLMA_30502_OG_M1_M9_misfolding_acc [endoplasmic reticulum]. KLMA 30502 OG M1 M9 cycle accumulation sec acc kar2p complex, no gene assigned.
- H2O[endoplasmic reticulum] + KLMA_30512_G3M9 [endoplasmic reticulum] → D-glucose[endoplasmic reticulum] + KLMA_30512_G2M9 [endoplasmic reticulum]. KLMA_30512_ERNG_FLI_NG_Cwh41p_complex ER Glycan trimming I, no gene assigned.
- H2O[endoplasmic reticulum] + KLMA_30512_G2M9 [endoplasmic reticulum] → D-glucose[endoplasmic reticulum] + KLMA_30512_G1M9 [endoplasmic reticulum]. KLMA_30512_ERNG_FLII_NG_Rot2p_complex ER Glycan trimming II, no gene assigned.
- H2O[endoplasmic reticulum] + KLMA_30512_G1M9 [endoplasmic reticulum] → D-glucose[endoplasmic reticulum] + KLMA_30512_M9 [endoplasmic reticulum]. KLMA_30512_ERNG_FLIII_NG_Rot2p_complex ER Glycan trimming III, no gene assigned.
- H2O[endoplasmic reticulum] + KLMA_30512_M9 [endoplasmic reticulum] → D-mannose [endoplasmic reticulum] + KLMA_30512_M8 [endoplasmic reticulum]. KLMA_30512_ERNG_FLIV_NG_Mns1p_complex ER demanosylation I, no gene assigned.
- H2O[endoplasmic reticulum] + GTP [endoplasmic reticulum] + KLMA_30512_M8 [endoplasmic reticulum] → H+[endoplasmic reticulum] + GDP [endoplasmic reticulum] + phosphate [endoplasmic reticulum] + KLMA_30512_M8_COP_coated [endoplasmic reticulum]. KLMA_30512_M8_COPII_TransM_ERGL1B_sec_Sec12p_Sar1p_Sec23p_Sec24p_Bet1p_Bos1p_complex Pre budding complex forming for soluble proteins, no gene assigned.
- KLMA_30512_M8_COP_coated [endoplasmic reticulum] → KLMA 30512 M8 COP coated [cytoplasm]. KLMA_30512_M8_COPII_common_ERGLA_Sec12p_Sar1p_Sec23p_Sec24p_Erv29p COPII formation, no gene assigned.
- H2O [cytoplasm] + GTP [cytoplasm] + KLMA 30512 M8 COP coated [cytoplasm] → H+ [cytoplasm] + phosphate [cytoplasm] + GDP [cytoplasm] + KLMA 30512 M8[Golgi] [Golgi]. KLMA_30512_M8_COPII_common_ERGLA_Ypt1p_Uso1p_bug1p_Bet3p_Bet5p_Trs20p_Trs23p_Trs31p_Trs33p COPII fusion, no gene assigned.
- 8 H2O[endoplasmic reticulum] + 8 ATP [endoplasmic reticulum] + KLMA_30512_M9 [endoplasmic reticulum] → 8 H+[endoplasmic reticulum] + 8 phosphate [endoplasmic reticulum] + 8 ADP [endoplasmic reticulum] + KLMA_30512_M9_misf [endoplasmic reticulum]. KLMA 30512 M9 ERAD misfold sec Kar2p complex, no gene assigned.
- H2O[endoplasmic reticulum] + KLMA_30512_M9_misf_G1 [endoplasmic reticulum] → D-mannose [endoplasmic reticulum] + KLMA_30512_M9_misf_G2 [endoplasmic reticulum]. KLMA_30512_M9_ER demanosylation_s_ERAD3A_sec_Mns1p_complex, no gene assigned.
- H2O[endoplasmic reticulum] + KLMA_30512_M9_misf_G2 [endoplasmic reticulum] → D-mannose [endoplasmic reticulum] + KLMA_30512_M9_misf_G3 [endoplasmic reticulum]. KLMA_30512_M9_ERNG_FL_NG_Htm1p_Pdi1P complex ER demanosylation, no gene assigned.
- 80 H2O[endoplasmic reticulum] + 80 ATP [endoplasmic reticulum] + KLMA_30512_M9_misf2 [endoplasmic reticulum] → 80 H+[endoplasmic reticulum] + 80 phosphate [endoplasmic reticulum] + 80 ADP [endoplasmic reticulum] + KLMA_30512_M9_misfolding_acc [endoplasmic reticulum]. KLMA 30512 M9 cycle accumulation sec acc kar2p complex, no gene assigned.
- H2O[endoplasmic reticulum] + KLMA_40137_G3M9 [endoplasmic reticulum] → D-glucose[endoplasmic reticulum] + KLMA_40137_G2M9 [endoplasmic reticulum]. KLMA_40137_ERNG_FLI_NG_Cwh41p_complex ER Glycan trimming I, no gene assigned.
- H2O[endoplasmic reticulum] + KLMA_40137_G2M9 [endoplasmic reticulum] → D-glucose[endoplasmic reticulum] + KLMA_40137_G1M9 [endoplasmic reticulum]. KLMA_40137_ERNG_FLII_NG_Rot2p_complex ER Glycan trimming II, no gene assigned.
- H2O[endoplasmic reticulum] + KLMA_40137_G1M9 [endoplasmic reticulum] → D-glucose[endoplasmic reticulum] + KLMA_40137_M9 [endoplasmic reticulum]. KLMA_40137_ERNG_FLIII_NG_Rot2p_complex ER Glycan trimming III, no gene assigned.
- H2O[endoplasmic reticulum] + KLMA_40137_M9 [endoplasmic reticulum] → D-mannose [endoplasmic reticulum] + KLMA_40137_M8 [endoplasmic reticulum]. KLMA_40137_ERNG_FLIV_NG_Mns1p_complex ER demanosylation I, no gene assigned.
- H2O[endoplasmic reticulum] + GTP [endoplasmic reticulum] + KLMA_40137_M8 [endoplasmic reticulum] → H+[endoplasmic reticulum] + GDP [endoplasmic reticulum] + phosphate [endoplasmic reticulum] + KLMA_40137_M8_COP_coated [endoplasmic reticulum]. KLMA_40137_M8_COPII_TransM_ERGL1B_sec_Sec12p_Sar1p_Sec23p_Sec24p_Bet1p_Bos1p_complex Pre budding complex forming for soluble proteins, no gene assigned.
- KLMA_40137_M8_COP_coated [endoplasmic reticulum] → KLMA 40137 M8 COP coated [cytoplasm]. KLMA_40137_M8_COPII_common_ERGLA_Sec12p_Sar1p_Sec23p_Sec24p_Erv29p COPII formation, no gene assigned.
- H2O [cytoplasm] + GTP [cytoplasm] + KLMA 40137 M8 COP coated [cytoplasm] → H+ [cytoplasm] + phosphate [cytoplasm] + GDP [cytoplasm] + KLMA 40137 M8[Golgi] [Golgi]. KLMA_40137_M8_COPII_common_ERGLA_Ypt1p_Uso1p_bug1p_Bet3p_Bet5p_Trs20p_Trs23p_Trs31p_Trs33p COPII fusion, no gene assigned.
- 15 H2O[endoplasmic reticulum] + 15 ATP [endoplasmic reticulum] + KLMA_40137_M9 [endoplasmic reticulum] → 15 H+[endoplasmic reticulum] + 15 phosphate [endoplasmic reticulum] + 15 ADP [endoplasmic reticulum] + KLMA_40137_M9_misf [endoplasmic reticulum]. KLMA 40137 M9 ERAD misfold sec Kar2p complex, no gene assigned.
- H2O[endoplasmic reticulum] + KLMA_40137_M9_misf_G1 [endoplasmic reticulum] → D-mannose [endoplasmic reticulum] + KLMA_40137_M9_misf_G2 [endoplasmic reticulum]. KLMA_40137_M9_ER demanosylation_s_ERAD3A_sec_Mns1p_complex, no gene assigned.
- H2O[endoplasmic reticulum] + KLMA_40137_M9_misf_G2 [endoplasmic reticulum] → D-mannose [endoplasmic reticulum] + KLMA_40137_M9_misf_G3 [endoplasmic reticulum]. KLMA_40137_M9_ERNG_FL_NG_Htm1p_Pdi1P complex ER demanosylation, no gene assigned.
- 150 H2O[endoplasmic reticulum] + 150 ATP [endoplasmic reticulum] + KLMA_40137_M9_misf2 [endoplasmic reticulum] → 150 H+[endoplasmic reticulum] + 150 phosphate [endoplasmic reticulum] + 150 ADP [endoplasmic reticulum] + KLMA_40137_M9_misfolding_acc [endoplasmic reticulum]. KLMA 40137 M9 cycle accumulation sec acc kar2p complex, no gene assigned.
- 4 H2O[endoplasmic reticulum] + 4 ATP [endoplasmic reticulum] + KLMA_40289 [endoplasmic reticulum] → 4 H+[endoplasmic reticulum] + 4 phosphate [endoplasmic reticulum] + 4 ADP [endoplasmic reticulum] + KLMA_40289_misf [endoplasmic reticulum]. KLMA 40289 ERAD misfold sec Kar2p complex, no gene assigned.
- 40 H2O[endoplasmic reticulum] + 40 ATP [endoplasmic reticulum] + KLMA_40289_misf2 [endoplasmic reticulum] → 40 H+[endoplasmic reticulum] + 40 phosphate [endoplasmic reticulum] + 40 ADP [endoplasmic reticulum] + KLMA_40289_misfolding_acc [endoplasmic reticulum]. KLMA 40289 cycle accumulation sec acc kar2p complex, no gene assigned.
- H2O[endoplasmic reticulum] + GTP [endoplasmic reticulum] + KLMA_40289 [endoplasmic reticulum] → H+[endoplasmic reticulum] + GDP [endoplasmic reticulum] + phosphate [endoplasmic reticulum] + KLMA_40289_COP_coated [endoplasmic reticulum]. KLMA_40289_s_COPII_normal_ERGL1A_sec_Sec12p_Sar1p_Sec23p_Sec24p_Erv29p_Bet1p_Bos1p_complex Pre budding complex forming for soluble proteins, no gene assigned.
- KLMA_40289_COP_coated [endoplasmic reticulum] → KLMA 40289 COP coated [cytoplasm]. KLMA_40289_COPII_common_ERGLA_Sec12p_Sar1p_Sec23p_Sec24p_Erv29p COPII formation, no gene assigned.
- H2O [cytoplasm] + GTP [cytoplasm] + KLMA 40289 COP coated [cytoplasm] → H+ [cytoplasm] + phosphate [cytoplasm] + GDP [cytoplasm] + KLMA_40289[Golgi] [Golgi]. KLMA_40289_COPII_common_ERGLA_Ypt1p_Uso1p_bug1p_Bet3p_Bet5p_Trs20p_Trs23p_Trs31p_Trs33p COPII fusion, no gene assigned.
- 4 H2O[endoplasmic reticulum] + 4 ATP [endoplasmic reticulum] + KLMA_40448 [endoplasmic reticulum] → 4 H+[endoplasmic reticulum] + 4 phosphate [endoplasmic reticulum] + 4 ADP [endoplasmic reticulum] + KLMA_40448_misf [endoplasmic reticulum]. KLMA 40448 ERAD misfold sec Kar2p complex, no gene assigned.
- 40 H2O[endoplasmic reticulum] + 40 ATP [endoplasmic reticulum] + KLMA_40448_misf2 [endoplasmic reticulum] → 40 H+[endoplasmic reticulum] + 40 phosphate [endoplasmic reticulum] + 40 ADP [endoplasmic reticulum] + KLMA_40448_misfolding_acc [endoplasmic reticulum]. KLMA 40448 cycle accumulation sec acc kar2p complex, no gene assigned.
- H2O[endoplasmic reticulum] + GTP [endoplasmic reticulum] + KLMA_40448 [endoplasmic reticulum] → H+[endoplasmic reticulum] + GDP [endoplasmic reticulum] + phosphate [endoplasmic reticulum] + KLMA_40448_COP_coated [endoplasmic reticulum]. KLMA_40448_s_COPII_normal_ERGL1A_sec_Sec12p_Sar1p_Sec23p_Sec24p_Erv29p_Bet1p_Bos1p_complex Pre budding complex forming for soluble proteins, no gene assigned.
- KLMA_40448_COP_coated [endoplasmic reticulum] → KLMA 40448 COP coated [cytoplasm]. KLMA_40448_COPII_common_ERGLA_Sec12p_Sar1p_Sec23p_Sec24p_Erv29p COPII formation, no gene assigned.
- H2O [cytoplasm] + GTP [cytoplasm] + KLMA 40448 COP coated [cytoplasm] → H+ [cytoplasm] + phosphate [cytoplasm] + GDP [cytoplasm] + KLMA_40448[Golgi] [Golgi]. KLMA_40448_COPII_common_ERGLA_Ypt1p_Uso1p_bug1p_Bet3p_Bet5p_Trs20p_Trs23p_Trs31p_Trs33p COPII fusion, no gene assigned.
- 4 H2O[endoplasmic reticulum] + KLMA_40481_OG_M1_G3M9 [endoplasmic reticulum] → 4 D-glucose[endoplasmic reticulum] + KLMA_40481_OG_M1_G2M9 [endoplasmic reticulum]. KLMA_40481_OG_M1_ERNG_FLI_NG_Cwh41p_complex ER Glycan trimming I, no gene assigned.
- 4 H2O[endoplasmic reticulum] + KLMA_40481_OG_M1_G2M9 [endoplasmic reticulum] → 4 D-glucose[endoplasmic reticulum] + KLMA_40481_OG_M1_G1M9 [endoplasmic reticulum]. KLMA_40481_OG_M1_ERNG_FLII_NG_Rot2p_complex ER Glycan trimming II, no gene assigned.
- 4 H2O[endoplasmic reticulum] + KLMA_40481_OG_M1_G1M9 [endoplasmic reticulum] → 4 D-glucose[endoplasmic reticulum] + KLMA_40481_OG_M1_M9 [endoplasmic reticulum]. KLMA_40481_OG_M1_ERNG_FLIII_NG_Rot2p_complex ER Glycan trimming III, no gene assigned.
- 4 H2O[endoplasmic reticulum] + KLMA_40481_OG_M1_M9 [endoplasmic reticulum] → 4 D-mannose [endoplasmic reticulum] + KLMA_40481_OG_M1_M8 [endoplasmic reticulum]. KLMA_40481_OG_M1_ERNG_FLIV_NG_Mns1p_complex ER demanosylation I, no gene assigned.
- H2O[endoplasmic reticulum] + GTP [endoplasmic reticulum] + KLMA_40481_OG_M1_M8 [endoplasmic reticulum] → H+[endoplasmic reticulum] + GDP [endoplasmic reticulum] + phosphate [endoplasmic reticulum] + KLMA_40481_OG_M1_M8_COP_coated [endoplasmic reticulum]. KLMA_40481_OG_M1_M8_s_COPII_normal_ERGL1A_sec_Sec12p_Sar1p_Sec23p_Sec24p_Erv29p_Bet1p_Bos1p_complex Pre budding complex forming for soluble proteins, no gene assigned.
- KLMA_40481_OG_M1_M8_COP_coated [endoplasmic reticulum] → KLMA 40481 OG M1 M8 COP coated [cytoplasm]. KLMA_40481_OG_M1_M8_COPII_common_ERGLA_Sec12p_Sar1p_Sec23p_Sec24p_Erv29p COPII formation, no gene assigned.
- H2O [cytoplasm] + GTP [cytoplasm] + KLMA 40481 OG M1 M8 COP coated [cytoplasm] → H+ [cytoplasm] + phosphate [cytoplasm] + GDP [cytoplasm] + KLMA 40481 OG M1 M8[Golgi] [Golgi]. KLMA_40481_OG_M1_M8_COPII_common_ERGLA_Ypt1p_Uso1p_bug1p_Bet3p_Bet5p_Trs20p_Trs23p_Trs31p_Trs33p COPII fusion, no gene assigned.
- 20 H2O[endoplasmic reticulum] + 20 ATP [endoplasmic reticulum] + KLMA_40481_OG_M1_M9 [endoplasmic reticulum] → 20 H+[endoplasmic reticulum] + 20 phosphate [endoplasmic reticulum] + 20 ADP [endoplasmic reticulum] + KLMA_40481_OG_M1_M9_misf [endoplasmic reticulum]. KLMA 40481 OG M1 M9 ERAD misfold sec Kar2p complex, no gene assigned.
- 4 H2O[endoplasmic reticulum] + KLMA_40481_OG_M1_M9_misf_G1 [endoplasmic reticulum] → 4 D-mannose [endoplasmic reticulum] + KLMA_40481_OG_M1_M9_misf_G2 [endoplasmic reticulum]. KLMA_40481_OG_M1_M9_ER demanosylation_s_ERAD3A_sec_Mns1p_complex, no gene assigned.
- 4 H2O[endoplasmic reticulum] + KLMA_40481_OG_M1_M9_misf_G2 [endoplasmic reticulum] → 4 D-mannose [endoplasmic reticulum] + KLMA_40481_OG_M1_M9_misf_G3 [endoplasmic reticulum]. KLMA_40481_OG_M1_M9_ERNG_FL_NG_Htm1p_Pdi1P complex ER demanosylation, no gene assigned.
- 200 H2O[endoplasmic reticulum] + 200 ATP [endoplasmic reticulum] + KLMA_40481_OG_M1_M9_misf2 [endoplasmic reticulum] → 200 H+[endoplasmic reticulum] + 200 phosphate [endoplasmic reticulum] + 200 ADP [endoplasmic reticulum] + KLMA_40481_OG_M1_M9_misfolding_acc [endoplasmic reticulum]. KLMA 40481 OG M1 M9 cycle accumulation sec acc kar2p complex, no gene assigned.
- 2 H2O[endoplasmic reticulum] + KLMA_40599_G3M9 [endoplasmic reticulum] → 2 D-glucose[endoplasmic reticulum] + KLMA_40599_G2M9 [endoplasmic reticulum]. KLMA_40599_ERNG_FLI_NG_Cwh41p_complex ER Glycan trimming I, no gene assigned.
- 2 H2O[endoplasmic reticulum] + KLMA_40599_G2M9 [endoplasmic reticulum] → 2 D-glucose[endoplasmic reticulum] + KLMA_40599_G1M9 [endoplasmic reticulum]. KLMA_40599_ERNG_FLII_NG_Rot2p_complex ER Glycan trimming II, no gene assigned.
- 2 H2O[endoplasmic reticulum] + KLMA_40599_G1M9 [endoplasmic reticulum] → 2 D-glucose[endoplasmic reticulum] + KLMA_40599_M9 [endoplasmic reticulum]. KLMA_40599_ERNG_FLIII_NG_Rot2p_complex ER Glycan trimming III, no gene assigned.
- 2 H2O[endoplasmic reticulum] + KLMA_40599_M9 [endoplasmic reticulum] → 2 D-mannose [endoplasmic reticulum] + KLMA_40599_M8 [endoplasmic reticulum]. KLMA_40599_ERNG_FLIV_NG_Mns1p_complex ER demanosylation I, no gene assigned.
- H2O[endoplasmic reticulum] + GTP [endoplasmic reticulum] + KLMA_40599_M8 [endoplasmic reticulum] → H+[endoplasmic reticulum] + GDP [endoplasmic reticulum] + phosphate [endoplasmic reticulum] + KLMA_40599_M8_COP_coated [endoplasmic reticulum]. KLMA_40599_M8_COPII_TransM_ERGL1B_sec_Sec12p_Sar1p_Sec23p_Sec24p_Bet1p_Bos1p_complex Pre budding complex forming for soluble proteins, no gene assigned.
- KLMA_40599_M8_COP_coated [endoplasmic reticulum] → KLMA 40599 M8 COP coated [cytoplasm]. KLMA_40599_M8_COPII_common_ERGLA_Sec12p_Sar1p_Sec23p_Sec24p_Erv29p COPII formation, no gene assigned.
- H2O [cytoplasm] + GTP [cytoplasm] + KLMA 40599 M8 COP coated [cytoplasm] → H+ [cytoplasm] + phosphate [cytoplasm] + GDP [cytoplasm] + KLMA 40599 M8[Golgi] [Golgi]. KLMA_40599_M8_COPII_common_ERGLA_Ypt1p_Uso1p_bug1p_Bet3p_Bet5p_Trs20p_Trs23p_Trs31p_Trs33p COPII fusion, no gene assigned.
- 13 H2O[endoplasmic reticulum] + 13 ATP [endoplasmic reticulum] + KLMA_40599_M9 [endoplasmic reticulum] → 13 H+[endoplasmic reticulum] + 13 phosphate [endoplasmic reticulum] + 13 ADP [endoplasmic reticulum] + KLMA_40599_M9_misf [endoplasmic reticulum]. KLMA 40599 M9 ERAD misfold sec Kar2p complex, no gene assigned.
- 6-O-2-O-((2-aminoethyl)phosphoryl)-alpha-D-mannosyl-(1-2)-{alpha-D-mannosyl-2-O-((2-aminoethyl)phosphoryl)-(1-2)-alpha-D-mannosyl-(1-6)-2-O-((2-aminoethyl)phosphoryl)-alpha-D-mannosyl-(1-4)-alpha-D-glucosaminyl}-O-acyl-1-phosphatidyl-1D-myo-inositol [endoplasmic reticulum] + KLMA_30116 [endoplasmic reticulum] → H2O[endoplasmic reticulum] + KLMA_30116_GPI_G1 [endoplasmic reticulum]. KLMA_30116_GPI_the luminal part of the protein is attached to a GPI anchor via a phosphoethanolaminethe luminal part of the protein is attached to a GPI anchor via a phosphoethanolamine_GPIR_complex, no gene assigned.